Transport, mitochondrial in Homo sapiens (part 2 of 2)
Subsystem of ecModel (SysBioChalmers/EnzymeConstrained_humanModels), a genome-scale metabolic model of Homo sapiens. It holds 393 reactions and 86 genes.
The model file names no subsystems; reactions are grouped by the subsystem or pathway that their identifiers have in BiGG, VMH, KEGG or MetaCyc, so a group may be only a fragment of its pathway.

197. Mitochondrial Carrier (Mc) Tcdb:2.A.29.8.3 (reversible)
   L-carnitine [cytosol] + L-palmitoylcarnitine [mitochondria] => L-carnitine [mitochondria] + L-palmitoylcarnitine [cytosol]
   Genes: SLC25A20

198. Mitochondrial Carrier (Mc) Tcdb:2.A.29.8.3
   L-carnitine [mitochondria] + octadecenoylcarnitine(5) [cytosol] => L-carnitine [cytosol] + octadecenoylcarnitine(5) [mitochondria]
   Genes: SLC25A20

199. Mitochondrial Carrier (Mc) Tcdb:2.A.29.8.3 (reversible)
   L-carnitine [cytosol] + octadecenoylcarnitine(5) [mitochondria] => L-carnitine [mitochondria] + octadecenoylcarnitine(5) [cytosol]
   Genes: SLC25A20

200. Mitochondrial Carrier (Mc) Tcdb:2.A.29.8.3
   L-carnitine [mitochondria] + O-propanoylcarnitine [cytosol] => L-carnitine [cytosol] + O-propanoylcarnitine [mitochondria]
   Genes: SLC25A20

201. Mitochondrial Carrier (Mc) Tcdb:2.A.29.8.3 (reversible)
   L-carnitine [cytosol] + O-propanoylcarnitine [mitochondria] => L-carnitine [mitochondria] + O-propanoylcarnitine [cytosol]
   Genes: SLC25A20

202. Mitochondrial Carrier (Mc) Tcdb:2.A.29.8.3
   L-carnitine [mitochondria] + O-butanoylcarnitine [cytosol] => L-carnitine [cytosol] + O-butanoylcarnitine [mitochondria]
   Genes: SLC25A20

203. Mitochondrial Carrier (Mc) Tcdb:2.A.29.8.3 (reversible)
   L-carnitine [cytosol] + O-butanoylcarnitine [mitochondria] => L-carnitine [mitochondria] + O-butanoylcarnitine [cytosol]
   Genes: SLC25A20

204. Transport of Hexadecenoate (N-C16:1) via Carnitine Antiport, Mitochondrial, EC 2.7.1.91
   L-carnitine [mitochondria] + palmitolate [cytosol] => L-carnitine [cytosol] + palmitolate [mitochondria]

205. Transport of Hexadecenoate (N-C16:1) via Carnitine Antiport, Mitochondrial (reversible), EC 2.7.1.91
   L-carnitine [cytosol] + palmitolate [mitochondria] => L-carnitine [mitochondria] + palmitolate [cytosol]

206. (reversible) (arm)
   butyryl-CoA [cytosol] + L-carnitine [mitochondria] => pmet_HMR_0158_REV [cytosol]
   Genes: ELOVL5 or AGPAT4 or PNPLA3 or TAFAZZIN or LPCAT3 or LPGAT1 or MBOAT7 or ESCO1 or MBOAT2 or EGFR or OXSM or AGPAT3 or SLC33A1 or ELOVL6 or ESCO2 or LPCAT4 or HYAL3 or ELOVL2

207. (arm)
   butyryl-CoA [mitochondria] + L-carnitine [cytosol] => pmet_HMR_0158 [mitochondria]
   Genes: ELOVL5 or AGPAT4 or PNPLA3 or TAFAZZIN or LPCAT3 or LPGAT1 or MBOAT7 or ESCO1 or MBOAT2 or EGFR or OXSM or AGPAT3 or SLC33A1 or ELOVL6 or ESCO2 or LPCAT4 or HYAL3 or ELOVL2

208. Transport of Bytyrylcarnitine into Mitochondrial Matrix
   O-butanoylcarnitine [cytosol] => O-butanoylcarnitine [mitochondria]
   Genes: SLC25A20

209. Transport of Bytyrylcarnitine into Mitochondrial Matrix (reversible)
   O-butanoylcarnitine [mitochondria] => O-butanoylcarnitine [cytosol]
   Genes: SLC25A20

210. HMR_3762
   2-methyl-3-oxopropanoate [cytosol] => 2-methyl-3-oxopropanoate [mitochondria]

211. (reversible)
   2-methyl-3-oxopropanoate [mitochondria] => 2-methyl-3-oxopropanoate [cytosol]

212. HMR_3825
   aspartate [mitochondria] + glutamate [cytosol] + H+ [cytosol] => aspartate [cytosol] + glutamate [mitochondria] + H+ [mitochondria]
   Genes: SLC25A13 or SLC25A12

213. Cysteinesulfinate-Aspartate Mitochondrial Shuttle, EC 3.1.3.2
   3-sulfinoalanine [mitochondria] + aspartate [cytosol] => 3-sulfinoalanine [cytosol] + aspartate [mitochondria]
   Genes: SLC25A13 or SLC25A12

214. HMR_3863
   3-sulfinoalanine [cytosol] + aspartate [mitochondria] => 3-sulfinoalanine [mitochondria] + aspartate [cytosol]
   Genes: SLC25A13 or SLC25A12

215. HMR 3864
   3-sulfinoalanine [mitochondria] + glutamate [cytosol] + H+ [cytosol] => 3-sulfinoalanine [cytosol] + glutamate [mitochondria] + H+ [mitochondria]
   Genes: SLC25A13 or SLC25A12

216. Cysteinesulfinate-Aspartate Mitochondrial Shuttle (reversible), EC 3.1.3.2
   3-sulfinoalanine [cytosol] + aspartate [mitochondria] => 3-sulfinoalanine [mitochondria] + aspartate [cytosol]
   Genes: SLC25A13 or SLC25A12

217. (reversible)
   3-sulfinoalanine [mitochondria] + aspartate [cytosol] => 3-sulfinoalanine [cytosol] + aspartate [mitochondria]
   Genes: SLC25A13 or SLC25A12

218. HMR_4692
   4-aminobutyrate [cytosol] => 4-aminobutyrate [mitochondria]

219. (reversible)
   4-aminobutyrate [mitochondria] => 4-aminobutyrate [cytosol]

220. HMR_4720
   pantetheine [cytosol] => pantetheine [mitochondria]

221. (reversible)
   pantetheine [mitochondria] => pantetheine [cytosol]

222. HMR_4729
   N-pantothenoylcysteine [cytosol] => N-pantothenoylcysteine [mitochondria]

223. (reversible)
   N-pantothenoylcysteine [mitochondria] => N-pantothenoylcysteine [cytosol]

224. HMR 4756
   protoporphyrin [cytosol] => protoporphyrin [mitochondria]
   Genes: ABCB6

225. (reversible)
   protoporphyrin [mitochondria] => protoporphyrin [cytosol]
   Genes: ABCB6

226. HMR_4760
   heme [cytosol] => heme [mitochondria]
   Genes: ABCB6

227. (reversible)
   heme [mitochondria] => heme [cytosol]
   Genes: ABCB6

228. HMR_4944
   formate [cytosol] => formate [mitochondria]
   Genes: SLC19A1

229. (reversible)
   formate [mitochondria] => formate [cytosol]
   Genes: SLC19A1

230. HMR_4951
   urea [cytosol] => urea [mitochondria]
   Genes: AQP9

231. (reversible)
   urea [mitochondria] => urea [cytosol]
   Genes: AQP9

232. HMR_5015
   (R)-3-hydroxybutanoate [mitochondria] + H+ [cytosol] => (R)-3-hydroxybutanoate [cytosol] + H+ [mitochondria]

233. HMR_5016
   (R)-3-hydroxybutanoate [cytosol] + H+ [cytosol] => (R)-3-hydroxybutanoate [mitochondria] + H+ [mitochondria]
   Genes: SLC16A1

234. HMR_5031
   adenosine [cytosol] => adenosine [mitochondria]
   Genes: SLC29A1

235. (reversible)
   adenosine [mitochondria] => adenosine [cytosol]
   Genes: SLC29A1

236. HMR_5033
   thymidine [cytosol] => thymidine [mitochondria]
   Genes: SLC29A1

237. (reversible)
   thymidine [mitochondria] => thymidine [cytosol]
   Genes: SLC29A1

238. HMR_5036
   guanosine [mitochondria] => guanosine [cytosol]
   Genes: SLC29A1

239. Guanosine Faciliated Transport in Mitochondria
   guanosine [cytosol] => guanosine [mitochondria]
   Genes: SLC29A1

240. Guanosine Faciliated Transport in Mitochondria (reversible)
   guanosine [mitochondria] => guanosine [cytosol]
   Genes: SLC29A1

241. HMR_5046
   cholesterol [lysosome] => cholesterol [mitochondria]
   Genes: STARD3

242. (reversible)
   cholesterol [mitochondria] => cholesterol [lysosome]
   Genes: STARD3

243. HMR_5105
   H+ [cytosol] + ornithine [mitochondria] => H+ [mitochondria] + ornithine [cytosol]
   Genes: SLC25A15 or SLC25A2

244. HMR_6301
   H+ [cytosol] + lysine [mitochondria] + ornithine [cytosol] => H+ [mitochondria] + lysine [cytosol] + ornithine [mitochondria]
   Genes: SLC25A15 or SLC25A2

245. HMR_6300
   arginine [mitochondria] + H+ [cytosol] + lysine [cytosol] => arginine [cytosol] + H+ [mitochondria] + lysine [mitochondria]
   Genes: SLC25A2

246. HMR_6299
   arginine [cytosol] + H+ [cytosol] + lysine [mitochondria] => arginine [mitochondria] + H+ [mitochondria] + lysine [cytosol]
   Genes: SLC25A2

247. HMR_6307
   arginine [mitochondria] + H+ [cytosol] + ornithine [cytosol] => arginine [cytosol] + H+ [mitochondria] + ornithine [mitochondria]
   Genes: SLC25A15 or SLC25A2

248. HMR_6308
   arginine [cytosol] + H+ [cytosol] + ornithine [mitochondria] => arginine [mitochondria] + H+ [mitochondria] + ornithine [cytosol]
   Genes: SLC25A15 or SLC25A2

249. HMR_6309
   arginine [mitochondria] + H+ [cytosol] + histidine [cytosol] => arginine [cytosol] + H+ [mitochondria] + histidine [mitochondria]
   Genes: SLC25A2

250. HMR_6310
   arginine [cytosol] + H+ [cytosol] + histidine [mitochondria] => arginine [mitochondria] + H+ [mitochondria] + histidine [cytosol]
   Genes: SLC25A2

251. HMR_6311
   arginine [mitochondria] + citrulline [cytosol] + H+ [cytosol] => arginine [cytosol] + citrulline [mitochondria] + H+ [mitochondria]
   Genes: SLC25A2

252. HMR_6312
   arginine [cytosol] + citrulline [mitochondria] + H+ [cytosol] => arginine [mitochondria] + citrulline [cytosol] + H+ [mitochondria]
   Genes: SLC25A2

253. HMR_6324
   arginine [mitochondria] + H+ [cytosol] => arginine [cytosol] + H+ [mitochondria]
   Genes: SLC25A15 or SLC25A2

254. HMR_6323
   arginine [cytosol] + H+ [cytosol] => arginine [mitochondria] + H+ [mitochondria]
   Genes: SLC25A15 or SLC25A2

255. Arginine Mitochondrial Transport via Ornithine Carrier (reversible), EC 4.3.2.1
   arginine [mitochondria] + H+ [cytosol] => arginine [cytosol] + H+ [mitochondria]
   Genes: SLC25A15 or SLC25A2

256. Arginine Mitochondrial Transport via Ornithine Carrier, EC 4.3.2.1
   arginine [cytosol] + H+ [mitochondria] => arginine [mitochondria] + H+ [cytosol]
   Genes: SLC25A15 or SLC25A2

257. HMR_6305
   citrulline [cytosol] + H+ [cytosol] + lysine [mitochondria] => citrulline [mitochondria] + H+ [mitochondria] + lysine [cytosol]
   Genes: SLC25A2

258. HMR_6306
   citrulline [mitochondria] + H+ [cytosol] + lysine [cytosol] => citrulline [cytosol] + H+ [mitochondria] + lysine [mitochondria]
   Genes: SLC25A2

259. HMR_6318
   citrulline [cytosol] + H+ [cytosol] + ornithine [mitochondria] => citrulline [mitochondria] + H+ [mitochondria] + ornithine [cytosol]
   Genes: SLC25A15 or SLC25A2

260. HMR_6316
   citrulline [mitochondria] + H+ [cytosol] + histidine [cytosol] => citrulline [cytosol] + H+ [mitochondria] + histidine [mitochondria]
   Genes: SLC25A2

261. Mitochondrial Carrier (Mc) Tcdb:2.A.29.19.1
   citrulline [cytosol] + ornithine [mitochondria] => citrulline [mitochondria] + ornithine [cytosol]
   Genes: SLC25A2

262. HMR_6317
   citrulline [mitochondria] + H+ [cytosol] + ornithine [cytosol] => citrulline [cytosol] + H+ [mitochondria] + ornithine [mitochondria]
   Genes: SLC25A15 or SLC25A2

263. Citrulline Mitochondrial Transport via Proton Antiport (reversible), EC 3.2.1.14
   citrulline [cytosol] => citrulline [mitochondria]
   Genes: SLC25A15 or SLC25A2

264. HMR_6327
   citrulline [mitochondria] + H+ [cytosol] => citrulline [cytosol] + H+ [mitochondria]
   Genes: SLC25A15 or SLC25A2

265. Citrulline Mitochondrial Transport via Proton Antiport, EC 3.2.1.14
   citrulline [mitochondria] => citrulline [cytosol]
   Genes: SLC25A15 or SLC25A2

266. HMR_6302
   H+ [cytosol] + lysine [cytosol] + ornithine [mitochondria] => H+ [mitochondria] + lysine [mitochondria] + ornithine [cytosol]
   Genes: SLC25A15 or SLC25A2

267. HMR_6303
   H+ [cytosol] + histidine [cytosol] + lysine [mitochondria] => H+ [mitochondria] + histidine [mitochondria] + lysine [cytosol]
   Genes: SLC25A2

268. HMR_6304
   H+ [cytosol] + histidine [mitochondria] + lysine [cytosol] => H+ [mitochondria] + histidine [cytosol] + lysine [mitochondria]
   Genes: SLC25A2

269. HMR_6313
   H+ [cytosol] + histidine [cytosol] + ornithine [mitochondria] => H+ [mitochondria] + histidine [mitochondria] + ornithine [cytosol]
   Genes: SLC25A15 or SLC25A2

270. HMR_6314
   H+ [cytosol] + histidine [mitochondria] + ornithine [cytosol] => H+ [mitochondria] + histidine [cytosol] + ornithine [mitochondria]
   Genes: SLC25A15 or SLC25A2

271. HMR_6326
   H+ [cytosol] + histidine [mitochondria] => H+ [mitochondria] + histidine [cytosol]
   Genes: SLC25A2

272. HMR_6321
   H+ [cytosol] + lysine [mitochondria] => H+ [mitochondria] + lysine [cytosol]
   Genes: SLC25A15 or SLC25A2

273. Transport of Lysine  via Ornithine Carrier, Mitochondrial, EC 1.3.3.2
   H+ [mitochondria] + lysine [cytosol] => H+ [cytosol] + lysine [mitochondria]
   Genes: SLC25A15 or SLC25A2

274. Transport of Lysine  via Ornithine Carrier, Mitochondrial (reversible), EC 1.3.3.2
   H+ [cytosol] + lysine [mitochondria] => H+ [mitochondria] + lysine [cytosol]
   Genes: SLC25A15 or SLC25A2

275. HMR_5227
   apocytochrome-C [cytosol] => apocytochrome-C [mitochondria]

276. (reversible)
   apocytochrome-C [mitochondria] => apocytochrome-C [cytosol]

277. HMR_5292
   acetate [cytosol] => acetate [mitochondria]
   Genes: SLC16A12 or SLC16A9 or SLC16A13

278. (reversible)
   acetate [mitochondria] => acetate [cytosol]
   Genes: SLC16A12 or SLC16A9 or SLC16A13

279. HMR_5348
   2-oxobutyrate [cytosol] + H+ [cytosol] => 2-oxobutyrate [mitochondria] + H+ [mitochondria]
   Genes: SLC16A8 or SLC16A6 or SLC16A7 or SLC16A3 or SLC16A1 or SLC16A4 or SLC16A5

280. HMR_5349
   2-oxobutyrate [mitochondria] + H+ [cytosol] => 2-oxobutyrate [cytosol] + H+ [mitochondria]
   Genes: SLC16A8 or SLC16A6 or SLC16A7 or SLC16A3 or SLC16A1 or SLC16A4 or SLC16A5

281. HMR_5411
   H+ [cytosol] + L-lactate [cytosol] => H+ [mitochondria] + L-lactate [mitochondria]
   Genes: SLC16A1

282. (reversible)
   H+ [mitochondria] + L-lactate [mitochondria] => H+ [cytosol] + L-lactate [cytosol]
   Genes: SLC16A1

283. Transport of L-Lactate via Diffusion, Mitochondrial, EC 2.3.1.21
   L-lactate [cytosol] => L-lactate [mitochondria]
   Genes: AQP9

284. HMR_6332
   ATP [mitochondria] + dADP [cytosol] => ATP [cytosol] + dADP [mitochondria]
   Genes: SLC25A19

285. HMR_7804
   dADP [mitochondria] + dCDP [cytosol] => dADP [cytosol] + dCDP [mitochondria]
   Genes: SLC25A19

286. HMR_7812
   dADP [cytosol] + dUDP [mitochondria] => dADP [mitochondria] + dUDP [cytosol]
   Genes: SLC25A19

287. HMR_7806
   dADP [mitochondria] + dGDP [cytosol] => dADP [cytosol] + dGDP [mitochondria]
   Genes: SLC25A19

288. HMR_7820
   dADP [cytosol] + dTDP [mitochondria] => dADP [mitochondria] + dTDP [cytosol]
   Genes: SLC25A19

289. HMR_7831
   dADP [mitochondria] + dUTP [cytosol] => dADP [cytosol] + dUTP [mitochondria]
   Genes: SLC25A19

290. Transport of dADP via dCDP Antiport
   dADP [cytosol] + dCDP [mitochondria] => dADP [mitochondria] + dCDP [cytosol]
   Genes: SLC25A19

291. HMR_7838
   dADP [mitochondria] + dTTP [cytosol] => dADP [cytosol] + dTTP [mitochondria]
   Genes: SLC25A19

292. Transport of dADP via dGDP Antiport
   dADP [cytosol] + dGDP [mitochondria] => dADP [mitochondria] + dGDP [cytosol]
   Genes: SLC25A19

293. HMR_7844
   dADP [mitochondria] + dCTP [cytosol] => dADP [cytosol] + dCTP [mitochondria]
   Genes: SLC25A19

294. (reversible)
   dADP [cytosol] + dCDP [mitochondria] => dADP [mitochondria] + dCDP [cytosol]
   Genes: SLC25A19

295. HMR_7847
   dADP [mitochondria] + dGTP [cytosol] => dADP [cytosol] + dGTP [mitochondria]
   Genes: SLC25A19

296. (reversible)
   dADP [cytosol] + dGDP [mitochondria] => dADP [mitochondria] + dGDP [cytosol]
   Genes: SLC25A19

297. HMR_7854
   dADP [mitochondria] + dATP [cytosol] => dADP [cytosol] + dATP [mitochondria]
   Genes: SLC25A19

298. Transport of dUDP via dADP Antiport
   dADP [mitochondria] + dUDP [cytosol] => dADP [cytosol] + dUDP [mitochondria]
   Genes: SLC25A19

299. HMR_7808
   dTDP [cytosol] + dUDP [mitochondria] => dTDP [mitochondria] + dUDP [cytosol]
   Genes: SLC25A19

300. HMR_7818
   dGDP [cytosol] + dTDP [mitochondria] => dGDP [mitochondria] + dTDP [cytosol]
   Genes: SLC25A19

301. HMR_7829
   dGDP [mitochondria] + dUTP [cytosol] => dGDP [cytosol] + dUTP [mitochondria]
   Genes: SLC25A19

302. HMR_7810
   dGDP [cytosol] + dUDP [mitochondria] => dGDP [mitochondria] + dUDP [cytosol]
   Genes: SLC25A19

303. HMR_7837
   dGDP [mitochondria] + dTTP [cytosol] => dGDP [cytosol] + dTTP [mitochondria]
   Genes: SLC25A19

304. HMR_7824
   dCDP [mitochondria] + dGDP [cytosol] => dCDP [cytosol] + dGDP [mitochondria]
   Genes: SLC25A19

305. HMR_7814
   dCDP [cytosol] + dUDP [mitochondria] => dCDP [mitochondria] + dUDP [cytosol]
   Genes: SLC25A19

306. HMR_7830
   dATP [cytosol] + dCDP [mitochondria] => dATP [mitochondria] + dCDP [cytosol]
   Genes: SLC25A19

307. HMR_7822
   dCDP [cytosol] + dTDP [mitochondria] => dCDP [mitochondria] + dTDP [cytosol]
   Genes: SLC25A19

308. HMR_7832
   dCDP [mitochondria] + dUTP [cytosol] => dCDP [cytosol] + dUTP [mitochondria]
   Genes: SLC25A19

309. Transport of dCDP via dGDP Antiport
   dCDP [cytosol] + dGDP [mitochondria] => dCDP [mitochondria] + dGDP [cytosol]
   Genes: SLC25A19

310. HMR_7840
   dCDP [mitochondria] + dTTP [cytosol] => dCDP [cytosol] + dTTP [mitochondria]
   Genes: SLC25A19

311. (reversible)
   dCDP [cytosol] + dGDP [mitochondria] => dCDP [mitochondria] + dGDP [cytosol]
   Genes: SLC25A19

312. HMR_7841
   dCDP [mitochondria] + dCTP [cytosol] => dCDP [cytosol] + dCTP [mitochondria]
   Genes: SLC25A19

313. HMR_7852
   dCDP [mitochondria] + dGTP [cytosol] => dCDP [cytosol] + dGTP [mitochondria]
   Genes: SLC25A19

314. Transport of dUDP via dCDP Antiport
   dCDP [mitochondria] + dUDP [cytosol] => dCDP [cytosol] + dUDP [mitochondria]
   Genes: SLC25A19

315. HMR_7828
   dUDP [mitochondria] + dUTP [cytosol] => dUDP [cytosol] + dUTP [mitochondria]
   Genes: SLC25A19

316. Transport of dUDP via dTDP Antiport, EC 2.1.1.37
   dTDP [mitochondria] + dUDP [cytosol] => dTDP [cytosol] + dUDP [mitochondria]
   Genes: SLC25A19

317. Transport of dTDP via dGTP Antiport
   dGDP [mitochondria] + dTDP [cytosol] => dGDP [cytosol] + dTDP [mitochondria]
   Genes: SLC25A19

318. HMR_7827
   dTDP [mitochondria] + dUTP [cytosol] => dTDP [cytosol] + dUTP [mitochondria]
   Genes: SLC25A19

319. Transport of dTDP via dADP Antiport
   dADP [mitochondria] + dTDP [cytosol] => dADP [cytosol] + dTDP [mitochondria]
   Genes: SLC25A19

320. HMR_7836
   dTDP [mitochondria] + dTTP [cytosol] => dTDP [cytosol] + dTTP [mitochondria]
   Genes: SLC25A19

321. Transport of dTDP via dCDP Antiport
   dCDP [mitochondria] + dTDP [cytosol] => dCDP [cytosol] + dTDP [mitochondria]
   Genes: SLC25A19

322. HMR_7848
   dATP [cytosol] + dTDP [mitochondria] => dATP [mitochondria] + dTDP [cytosol]
   Genes: SLC25A19

323. (reversible)
   dGDP [mitochondria] + dTDP [cytosol] => dGDP [cytosol] + dTDP [mitochondria]
   Genes: SLC25A19

324. HMR_7850
   dGTP [cytosol] + dTDP [mitochondria] => dGTP [mitochondria] + dTDP [cytosol]
   Genes: SLC25A19

325. (reversible)
   dADP [mitochondria] + dTDP [cytosol] => dADP [cytosol] + dTDP [mitochondria]
   Genes: SLC25A19

326. (reversible)
   dTDP [mitochondria] + dUDP [cytosol] => dTDP [cytosol] + dUDP [mitochondria]
   Genes: SLC25A19

327. (reversible)
   dCDP [mitochondria] + dTDP [cytosol] => dCDP [cytosol] + dTDP [mitochondria]
   Genes: SLC25A19

328. HMR_7835
   dTTP [cytosol] + dUDP [mitochondria] => dTTP [mitochondria] + dUDP [cytosol]
   Genes: SLC25A19

329. Transport of dUDP via dGDP Antiport, EC 2.1.1.37
   dGDP [mitochondria] + dUDP [cytosol] => dGDP [cytosol] + dUDP [mitochondria]
   Genes: SLC25A19

330. HMR_7839
   dATP [cytosol] + dUDP [mitochondria] => dATP [mitochondria] + dUDP [cytosol]
   Genes: SLC25A19

331. (reversible)
   dGDP [mitochondria] + dUDP [cytosol] => dGDP [cytosol] + dUDP [mitochondria]
   Genes: SLC25A19

332. HMR_7842
   dCTP [cytosol] + dUDP [mitochondria] => dCTP [mitochondria] + dUDP [cytosol]
   Genes: SLC25A19

333. (reversible)
   dADP [mitochondria] + dUDP [cytosol] => dADP [cytosol] + dUDP [mitochondria]
   Genes: SLC25A19

334. HMR_7849
   dGTP [cytosol] + dUDP [mitochondria] => dGTP [mitochondria] + dUDP [cytosol]
   Genes: SLC25A19

335. (reversible)
   dCDP [mitochondria] + dUDP [cytosol] => dCDP [cytosol] + dUDP [mitochondria]
   Genes: SLC25A19

336. HMR_7843
   dCTP [cytosol] + dGDP [mitochondria] => dCTP [mitochondria] + dGDP [cytosol]
   Genes: SLC25A19

337. HMR_7851
   dGDP [mitochondria] + dGTP [cytosol] => dGDP [cytosol] + dGTP [mitochondria]
   Genes: SLC25A19

338. HMR_7853
   dATP [cytosol] + dGDP [mitochondria] => dATP [mitochondria] + dGDP [cytosol]
   Genes: SLC25A19

339. HMR_6438
   3-carboxy-alpha-chromanol [cytosol] => 3-carboxy-alpha-chromanol [mitochondria]

340. (reversible)
   3-carboxy-alpha-chromanol [mitochondria] => 3-carboxy-alpha-chromanol [cytosol]

341. HMR_6517
   hydrogen-cyanide [cytosol] => hydrogen-cyanide [mitochondria]

342. (reversible)
   hydrogen-cyanide [mitochondria] => hydrogen-cyanide [cytosol]

343. HMR_6902
   all-trans-decaprenyl-diphosphate [cytosol] => all-trans-decaprenyl-diphosphate [mitochondria]

344. (reversible)
   all-trans-decaprenyl-diphosphate [mitochondria] => all-trans-decaprenyl-diphosphate [cytosol]

345. HMR_7719
   uridine [cytosol] => uridine [mitochondria]
   Genes: SLC29A1

346. (reversible)
   uridine [mitochondria] => uridine [cytosol]
   Genes: SLC29A1

347. HMR_7723
   cytidine [cytosol] => cytidine [mitochondria]
   Genes: SLC29A1

348. (reversible)
   cytidine [mitochondria] => cytidine [cytosol]
   Genes: SLC29A1

349. HMR 7757
   H+ [cytosol] + succinyl-CoA [cytosol] => H+ [mitochondria] + succinyl-CoA [mitochondria]
   Genes: DBI

350. (reversible)
   H+ [mitochondria] + succinyl-CoA [mitochondria] => H+ [cytosol] + succinyl-CoA [cytosol]
   Genes: DBI

351. HMR 7758
   choloyl-CoA [cytosol] + H+ [cytosol] => choloyl-CoA [mitochondria] + H+ [mitochondria]
   Genes: DBI

352. (reversible)
   choloyl-CoA [mitochondria] + H+ [mitochondria] => choloyl-CoA [cytosol] + H+ [cytosol]
   Genes: DBI

353. HMR_7995
   vitamin D2 [cytosol] => vitamin D2 [mitochondria]

354. (reversible)
   vitamin D2 [mitochondria] => vitamin D2 [cytosol]

355. HMR_8356
   acetaldehyde [cytosol] => acetaldehyde [mitochondria]

356. (reversible)
   acetaldehyde [mitochondria] => acetaldehyde [cytosol]

357. HMR_8365
   acetone [cytosol] + H+ [cytosol] => acetone [mitochondria] + H+ [mitochondria]
   Genes: SLC16A1

358. Free Diffusion
   acetone [mitochondria] => acetone [extracellular]

359. (reversible)
   acetone [mitochondria] + H+ [mitochondria] => acetone [cytosol] + H+ [cytosol]
   Genes: SLC16A1

360. HMR_8438
   dimethylglycine [cytosol] => dimethylglycine [mitochondria]

361. (reversible)
   dimethylglycine [mitochondria] => dimethylglycine [cytosol]

362. HMR_8475
   deoxycytidine [cytosol] => deoxycytidine [mitochondria]
   Genes: SLC29A1 or SLC29A2

363. (reversible)
   deoxycytidine [mitochondria] => deoxycytidine [cytosol]
   Genes: SLC29A1 or SLC29A2

364. HMR 8505
   lactaldehyde [cytosol] => lactaldehyde [mitochondria]

365. (reversible)
   lactaldehyde [mitochondria] => lactaldehyde [cytosol]

366. HMR 8510
   (R)-S-lactoylglutathione [cytosol] => (R)-S-lactoylglutathione [mitochondria]

367. (reversible)
   (R)-S-lactoylglutathione [mitochondria] => (R)-S-lactoylglutathione [cytosol]

368. HMR_8513
   D-lactate [cytosol] + H+ [cytosol] => D-lactate [mitochondria] + H+ [mitochondria]
   Genes: SLC16A1

369. (reversible)
   D-lactate [mitochondria] + H+ [mitochondria] => D-lactate [cytosol] + H+ [cytosol]
   Genes: SLC16A1

370. HMR_8562
   indole-3-acetaldehyde [cytosol] => indole-3-acetaldehyde [mitochondria]

371. (reversible)
   indole-3-acetaldehyde [mitochondria] => indole-3-acetaldehyde [cytosol]

372. HMR 8776
   hydroxypyruvate [cytosol] => hydroxypyruvate [mitochondria]

373. (reversible)
   hydroxypyruvate [mitochondria] => hydroxypyruvate [cytosol]

374. HMR_8785
   imidazole-4-acetaldehyde [cytosol] => imidazole-4-acetaldehyde [mitochondria]

375. (reversible)
   imidazole-4-acetaldehyde [mitochondria] => imidazole-4-acetaldehyde [cytosol]

376. O-Acetylcarnintine Transport into Mitochondria via Diffusion, EC 3.1.3.2
   O-acetylcarnitine [cytosol] => O-acetylcarnitine [mitochondria]
   Genes: SLC25A20

377. O-Acetylcarnintine Transport into Mitochondria via Diffusion (reversible), EC 3.1.3.2
   O-acetylcarnitine [mitochondria] => O-acetylcarnitine [cytosol]
   Genes: SLC25A20

378. Biotin Reversible Transport via Proton Symport, Mitochondria, EC 3.5.1.12
   biotin [cytosol] + H+ [cytosol] => H+ [mitochondria] + biotin [mitochondria]
   Genes: SLC16A1

379. Biotin Reversible Transport via Proton Symport, Mitochondria (reversible), EC 3.5.1.12
   H+ [mitochondria] + biotin [mitochondria] => biotin [cytosol] + H+ [cytosol]
   Genes: SLC16A1

380. Butyrate Mitochondrial Transport via Proton Symport, Reversible
   butyrate [cytosol] + H+ [cytosol] => H+ [mitochondria] + butyrate [mitochondria]
   Genes: SLC16A1

381. Butyrate Mitochondrial Transport via Proton Symport, Reversible (reversible)
   H+ [mitochondria] + butyrate [mitochondria] => butyrate [cytosol] + H+ [cytosol]
   Genes: SLC16A1

382. Transport of N-Acetylmethionine, Intracellular, EC 3.5.1.17
   N-acetylmethionine [cytosol] => N-acetylmethionine [mitochondria]

383. Transport of N-Acetylmethionine, Intracellular (reversible), EC 3.5.1.17
   N-acetylmethionine [mitochondria] => N-acetylmethionine [cytosol]

384. Transport of 3-(4-Hydroxyphenyl)Lactate, Mitochondrial
   4-hydroxyphenyllactate [cytosol] + H+ [cytosol] => H+ [mitochondria] + 4-hydroxyphenyllactate [mitochondria]

385. Transport of 3-(4-Hydroxyphenyl)Lactate, Mitochondrial (reversible)
   H+ [mitochondria] + 4-hydroxyphenyllactate [mitochondria] => 4-hydroxyphenyllactate [cytosol] + H+ [cytosol]

386. Transport of Phosphatidylglycerol, Endoplasmatic Reticulum
   PG-CL pool [mitochondria] => PG-CL pool [cytosol]

387. Transport of Phosphatidylglycerol, Endoplasmatic Reticulum (reversible)
   PG-CL pool [cytosol] => PG-CL pool [mitochondria]

388. Transport of Phenylpyruvate via Proton Symport, Mitochondrial
   H+ [mitochondria] + phenylpyruvate [mitochondria] => H+ [cytosol] + phenylpyruvate [cytosol]
   Genes: MPC1 or MPC2

389. Transport of Phenylpyruvate via Proton Symport, Mitochondrial (reversible)
   H+ [cytosol] + phenylpyruvate [cytosol] => H+ [mitochondria] + phenylpyruvate [mitochondria]
   Genes: MPC1 or MPC2

390. Transport of Trans-4-Coumarate, Mitochondrial
   4-coumarate [mitochondria] => 4-coumarate [cytosol]

391. Transport of Trans-4-Coumarate, Mitochondrial (reversible)
   4-coumarate [cytosol] => 4-coumarate [mitochondria]

392. (No1)
   25(R)THCA-CoA [cytosol] + 0.000614915 prot_Q9UNU6 [extracellular] => 25(R)THCA-CoA [mitochondria]
   Genes: CYP8B1

393. (reversible) (No1)
   25(R)THCA-CoA [mitochondria] + 0.000614915 prot_Q9UNU6 [extracellular] => 25(R)THCA-CoA [cytosol]
   Genes: CYP8B1